A KEGG organism pathway
Organism: Veillonella atypica (Prokaryotes > Bacteria > other Bacillota > Veillonella) (part 1 of 5)
Projected from a reference pathway through KEGG orthologs, so not all of it need apply to this organism.

## Reaction sequence 1
(1) Acetyl-[acyl-carrier protein] + Malonyl-[acyl-carrier protein] <=> Acetoacetyl-[acp]. Acetyl-[acyl-carrier protein] + Malonyl-[acyl-carrier protein] <=> Acetoacetyl-[acp] + CO2 + Acyl-carrier protein (R04355, EC 2.3.1.179). Catalysed by 3-oxoacyl-[acyl-carrier-protein] synthase II: B7L28_03385.
(2) Acetoacetyl-[acp] <=> (3R)-3-Hydroxybutanoyl-[acyl-carrier protein]. (3R)-3-Hydroxybutanoyl-[acyl-carrier protein] + NADP+ <=> Acetoacetyl-[acp] + NADPH + H+ (R04533, EC 1.1.1.100). Catalysed by 3-oxoacyl-[acyl-carrier protein] reductase: B7L28_03370.
(3) (3R)-3-Hydroxybutanoyl-[acyl-carrier protein] <=> But-2-enoyl-[acyl-carrier protein]. (3R)-3-Hydroxybutanoyl-[acyl-carrier protein] <=> But-2-enoyl-[acyl-carrier protein] + H2O (R04428, EC 4.2.1.59). Catalysed by 3-hydroxyacyl-[acyl-carrier-protein] dehydratase: B7L28_02765.
(4) But-2-enoyl-[acyl-carrier protein] <=> Butyryl-[acp]. Butyryl-[acp] + NAD+ <=> But-2-enoyl-[acyl-carrier protein] + NADH + H+ (R04429, EC 1.3.1.9). Catalysed by enoyl-[acyl-carrier protein] reductase II: B7L28_03320, B7L28_03360.
(5) Butyryl-[acp] + Malonyl-[acyl-carrier protein] <=> 3-Oxohexanoyl-[acp]. Butyryl-[acp] + Malonyl-[acyl-carrier protein] <=> 3-Oxohexanoyl-[acp] + CO2 + Acyl-carrier protein (R04952, EC 2.3.1.179). Catalysed by 3-oxoacyl-[acyl-carrier-protein] synthase II: B7L28_03385.
(6) 3-Oxohexanoyl-[acp] <=> (3R)-3-Hydroxyhexanoyl-[acyl-carrier protein]. (3R)-3-Hydroxyhexanoyl-[acyl-carrier protein] + NADP+ <=> 3-Oxohexanoyl-[acp] + NADPH + H+ (R04953, EC 1.1.1.100). Catalysed by 3-oxoacyl-[acyl-carrier protein] reductase: B7L28_03370.
(7) (3R)-3-Hydroxyhexanoyl-[acyl-carrier protein] <=> trans-Hex-2-enoyl-[acp]. (3R)-3-Hydroxyhexanoyl-[acyl-carrier protein] <=> trans-Hex-2-enoyl-[acp] + H2O (R04954, EC 4.2.1.59). Catalysed by 3-hydroxyacyl-[acyl-carrier-protein] dehydratase: B7L28_02765.
(8) trans-Hex-2-enoyl-[acp] <=> Hexanoyl-[acp]. Hexanoyl-[acp] + NAD+ <=> trans-Hex-2-enoyl-[acp] + NADH + H+ (R04955, EC 1.3.1.9). Catalysed by enoyl-[acyl-carrier protein] reductase II: B7L28_03320, B7L28_03360.
(9) Hexanoyl-[acp] + Malonyl-[acyl-carrier protein] <=> 3-Oxooctanoyl-[acp]. Hexanoyl-[acp] + Malonyl-[acyl-carrier protein] <=> 3-Oxooctanoyl-[acp] + CO2 + Acyl-carrier protein (R04957, EC 2.3.1.179). Catalysed by 3-oxoacyl-[acyl-carrier-protein] synthase II: B7L28_03385.
(10) 3-Oxooctanoyl-[acp] <=> (3R)-3-Hydroxyoctanoyl-[acyl-carrier protein]. (3R)-3-Hydroxyoctanoyl-[acyl-carrier protein] + NADP+ <=> 3-Oxooctanoyl-[acp] + NADPH + H+ (R04536, EC 1.1.1.100). Catalysed by 3-oxoacyl-[acyl-carrier protein] reductase: B7L28_03370.
(11) (3R)-3-Hydroxyoctanoyl-[acyl-carrier protein] <=> trans-Oct-2-enoyl-[acp]. (3R)-3-Hydroxyoctanoyl-[acyl-carrier protein] <=> trans-Oct-2-enoyl-[acp] + H2O (R04537, EC 4.2.1.59). Catalysed by 3-hydroxyacyl-[acyl-carrier-protein] dehydratase: B7L28_02765.
(12) trans-Oct-2-enoyl-[acp] <=> Octanoyl-[acp]. Octanoyl-[acp] + NAD+ <=> trans-Oct-2-enoyl-[acp] + NADH + H+ (R04958, EC 1.3.1.9). Catalysed by enoyl-[acyl-carrier protein] reductase II: B7L28_03320, B7L28_03360.
(13) Octanoyl-[acp] + Malonyl-[acyl-carrier protein] <=> 3-Oxodecanoyl-[acp]. Octanoyl-[acp] + Malonyl-[acyl-carrier protein] <=> 3-Oxodecanoyl-[acp] + CO2 + Acyl-carrier protein (R04960, EC 2.3.1.179). Catalysed by 3-oxoacyl-[acyl-carrier-protein] synthase II: B7L28_03385.
(14) 3-Oxodecanoyl-[acp] <=> (3R)-3-Hydroxydecanoyl-[acyl-carrier protein]. (3R)-3-Hydroxydecanoyl-[acyl-carrier protein] + NADP+ <=> 3-Oxodecanoyl-[acp] + NADPH (R04534, EC 1.1.1.100). Catalysed by 3-oxoacyl-[acyl-carrier protein] reductase: B7L28_03370.
(15) (3R)-3-Hydroxydecanoyl-[acyl-carrier protein] <=> trans-Dec-2-enoyl-[acp]. (3R)-3-Hydroxydecanoyl-[acyl-carrier protein] <=> trans-Dec-2-enoyl-[acp] + H2O (R04535, EC 4.2.1.59). Catalysed by 3-hydroxyacyl-[acyl-carrier-protein] dehydratase: B7L28_02765.
(16) trans-Dec-2-enoyl-[acp] <=> Decanoyl-[acp]. Decanoyl-[acp] + NAD+ <=> trans-Dec-2-enoyl-[acp] + NADH + H+ (R04961, EC 1.3.1.9). Catalysed by enoyl-[acyl-carrier protein] reductase II: B7L28_03320, B7L28_03360.
(17) Decanoyl-[acp] + Malonyl-[acyl-carrier protein] <=> 3-Oxododecanoyl-[acp]. Decanoyl-[acp] + Malonyl-[acyl-carrier protein] <=> 3-Oxododecanoyl-[acp] + CO2 + Acyl-carrier protein (R04963, EC 2.3.1.179). Catalysed by 3-oxoacyl-[acyl-carrier-protein] synthase II: B7L28_03385.
(18) 3-Oxododecanoyl-[acp] <=> (3R)-3-Hydroxydodecanoyl-[acyl-carrier protein]. (3R)-3-Hydroxydodecanoyl-[acyl-carrier protein] + NADP+ <=> 3-Oxododecanoyl-[acp] + NADPH + H+ (R04964, EC 1.1.1.100). Catalysed by 3-oxoacyl-[acyl-carrier protein] reductase: B7L28_03370.
(19) (3R)-3-Hydroxydodecanoyl-[acyl-carrier protein] <=> trans-Dodec-2-enoyl-[acp]. (3R)-3-Hydroxydodecanoyl-[acyl-carrier protein] <=> trans-Dodec-2-enoyl-[acp] + H2O (R04965, EC 4.2.1.59). Catalysed by 3-hydroxyacyl-[acyl-carrier-protein] dehydratase: B7L28_02765.
(20) trans-Dodec-2-enoyl-[acp] <=> Dodecanoyl-[acyl-carrier protein]. Dodecanoyl-[acyl-carrier protein] + NAD+ <=> trans-Dodec-2-enoyl-[acp] + NADH + H+ (R04724, EC 1.3.1.9). Catalysed by enoyl-[acyl-carrier protein] reductase II: B7L28_03320, B7L28_03360.
(21) Dodecanoyl-[acyl-carrier protein] + Malonyl-[acyl-carrier protein] <=> 3-Oxotetradecanoyl-[acp]. Dodecanoyl-[acyl-carrier protein] + Malonyl-[acyl-carrier protein] <=> 3-Oxotetradecanoyl-[acp] + CO2 + Acyl-carrier protein (R04726, EC 2.3.1.179). Catalysed by 3-oxoacyl-[acyl-carrier-protein] synthase II: B7L28_03385.
(22) 3-Oxotetradecanoyl-[acp] <=> (3R)-3-Hydroxytetradecanoyl-[acyl-carrier protein]. (3R)-3-Hydroxytetradecanoyl-[acyl-carrier protein] + NADP+ <=> 3-Oxotetradecanoyl-[acp] + NADPH + H+ (R04566, EC 1.1.1.100). Catalysed by 3-oxoacyl-[acyl-carrier protein] reductase: B7L28_03370.
(23) (3R)-3-Hydroxytetradecanoyl-[acyl-carrier protein] <=> trans-Tetradec-2-enoyl-[acp]. (3R)-3-Hydroxytetradecanoyl-[acyl-carrier protein] <=> trans-Tetradec-2-enoyl-[acp] + H2O (R04568, EC 4.2.1.59). Catalysed by 3-hydroxyacyl-[acyl-carrier-protein] dehydratase: B7L28_02765.
(24) trans-Tetradec-2-enoyl-[acp] <=> Tetradecanoyl-[acp]. Tetradecanoyl-[acp] + NAD+ <=> trans-Tetradec-2-enoyl-[acp] + NADH + H+ (R04966, EC 1.3.1.9). Catalysed by enoyl-[acyl-carrier protein] reductase II: B7L28_03320, B7L28_03360.
(25) Tetradecanoyl-[acp] + Malonyl-[acyl-carrier protein] <=> 3-Oxohexadecanoyl-[acp]. Tetradecanoyl-[acp] + Malonyl-[acyl-carrier protein] <=> 3-Oxohexadecanoyl-[acp] + CO2 + Acyl-carrier protein (R04968, EC 2.3.1.179). Catalysed by 3-oxoacyl-[acyl-carrier-protein] synthase II: B7L28_03385.
(26) 3-Oxohexadecanoyl-[acp] <=> (3R)-3-Hydroxypalmitoyl-[acyl-carrier protein]. (3R)-3-Hydroxypalmitoyl-[acyl-carrier protein] + NADP+ <=> 3-Oxohexadecanoyl-[acp] + NADPH + H+ (R04543, EC 1.1.1.100). Catalysed by 3-oxoacyl-[acyl-carrier protein] reductase: B7L28_03370.
(27) (3R)-3-Hydroxypalmitoyl-[acyl-carrier protein] <=> trans-Hexadec-2-enoyl-[acp]. (3R)-3-Hydroxypalmitoyl-[acyl-carrier protein] <=> trans-Hexadec-2-enoyl-[acp] + H2O (R04544, EC 4.2.1.59). Catalysed by 3-hydroxyacyl-[acyl-carrier-protein] dehydratase: B7L28_02765.
(28) trans-Hexadec-2-enoyl-[acp] <=> Hexadecanoyl-[acp]. Hexadecanoyl-[acp] + NAD+ <=> trans-Hexadec-2-enoyl-[acp] + NADH + H+ (R04969, EC 1.3.1.9). Catalysed by enoyl-[acyl-carrier protein] reductase II: B7L28_03320, B7L28_03360.

## Reaction sequence 2
(1) Uroporphyrinogen III <=> Precorrin 2. 2 S-Adenosyl-L-methionine + Uroporphyrinogen III <=> 2 S-Adenosyl-L-homocysteine + Precorrin 2 (R03194, EC 2.1.1.107). Catalysed by uroporphyrinogen III methyltransferase / synthase: B7L28_07200.
(2) Precorrin 2 <=> Sirohydrochlorin. Precorrin 2 + NAD+ <=> Sirohydrochlorin + NADH + H+ (R03947, EC 1.3.1.76). Catalysed by precorrin-2 dehydrogenase: B7L28_07215.
(3) Sirohydrochlorin <=> Cobalt-sirohydrochlorin. Sirohydrochlorin + Cobalt ion <=> Cobalt-sirohydrochlorin + 2 H+ (R05807, EC 4.99.1.3). Catalysed by sirohydrochlorin cobaltochelatase: B7L28_05590, B7L28_05595, B7L28_05625.
(4) Cobalt-sirohydrochlorin <=> Cobalt-factor III. Cobalt-sirohydrochlorin + S-Adenosyl-L-methionine <=> Cobalt-factor III + S-Adenosyl-L-homocysteine (R05808, EC 2.1.1.151). Catalysed by precorrin-2/cobalt-factor-2 C20-methyltransferase: B7L28_05585.
(5) Cobalt-factor III <=> Cobalt-precorrin 4. S-Adenosyl-L-methionine + Cobalt-factor III + Reduced acceptor <=> S-Adenosyl-L-homocysteine + Cobalt-precorrin 4 + Acceptor (R11580, EC 2.1.1.272). Catalysed by precorrin-3B C17-methyltransferase / cobalt-factor III methyltransferase: B7L28_05655.
(6) Cobalt-precorrin 4 <=> Cobalt-precorrin 5A. Cobalt-precorrin 4 + S-Adenosyl-L-methionine <=> Cobalt-precorrin 5A + S-Adenosyl-L-homocysteine (R05810, EC 2.1.1.271). Catalysed by precorrin-4/cobalt-precorrin-4 C11-methyltransferase: B7L28_05665.
(7) Cobalt-precorrin 5A <=> Cobalt-precorrin 5B. Cobalt-precorrin 5A + H2O <=> Cobalt-precorrin 5B + Acetaldehyde (R07772, EC 3.7.1.12). Catalysed by cobalt-precorrin 5A hydrolase: B7L28_05660.
(8) Cobalt-precorrin 5B <=> Cobalt-precorrin 6. Cobalt-precorrin 5B + S-Adenosyl-L-methionine <=> Cobalt-precorrin 6 + S-Adenosyl-L-homocysteine (R07773, EC 2.1.1.195). Catalysed by cobalt-precorrin-5B (C1)-methyltransferase: B7L28_05680.
(9) Cobalt-precorrin 6 <=> Cobalt-dihydro-precorrin 6. Cobalt-precorrin 6 + NADH + H+ <=> Cobalt-dihydro-precorrin 6 + NAD+ (R05812, EC 1.3.1.106). Catalysed by precorrin-6A/cobalt-precorrin-6A reductase: B7L28_05650.
(10) Cobalt-dihydro-precorrin 6 <=> Cobalt-precorrin 7. Cobalt-dihydro-precorrin 6 + S-Adenosyl-L-methionine <=> Cobalt-precorrin 7 + S-Adenosyl-L-homocysteine + CO2 (R07774, EC 2.1.1.196). Catalysed by cobalt-precorrin-6B (C15)-methyltransferase: B7L28_05670.
(11) Cobalt-precorrin 7 <=> Cobalt-precorrin 8. Cobalt-precorrin 7 + S-Adenosyl-L-methionine <=> Cobalt-precorrin 8 + S-Adenosyl-L-homocysteine (R07775, EC 2.1.1.289). Catalysed by cobalt-precorrin-7 (C5)-methyltransferase: B7L28_05675.
(12) Cobalt-precorrin 8 <=> Cobyrinate (R05814, EC 5.4.99.60). Catalysed by precorrin-8X/cobalt-precorrin-8 methylmutase: B7L28_05645.
(13) Cobyrinate <=> Cob(II)yrinate a,c diamide. Cobyrinate + 2 L-Glutamine + 2 ATP + 2 H2O <=> Cob(II)yrinate a,c diamide + 2 L-Glutamate + 2 ADP + 2 Orthophosphate (R05815, EC 6.3.5.11). Catalysed by cobyrinic acid a,c-diamide synthase: B7L28_05580.

## Reaction sequence 3
(1) Pyruvate <=> (S)-2-Acetolactate. (S)-2-Acetolactate + CO2 <=> 2 Pyruvate (R00226, EC 2.2.1.6). Catalysed by acetolactate synthase I/II/III large subunit: B7L28_06630, B7L28_07280; acetolactate synthase I/III small subunit: B7L28_06625, B7L28_07275.
(2) (S)-2-Acetolactate <=> 3-Hydroxy-3-methyl-2-oxobutanoic acid (R05071, EC 1.1.1.86). Catalysed by ketol-acid reductoisomerase: B7L28_07265.
(3) 3-Hydroxy-3-methyl-2-oxobutanoic acid => (R)-2,3-Dihydroxy-3-methylbutanoate. (R)-2,3-Dihydroxy-3-methylbutanoate + NADP+ <=> 3-Hydroxy-3-methyl-2-oxobutanoic acid + NADPH + H+ (R04440, EC 1.1.1.86). Catalysed by ketol-acid reductoisomerase: B7L28_07265.
  Alternative to steps 2-3: (S)-2-Acetolactate => (R)-2,3-Dihydroxy-3-methylbutanoate. (R)-2,3-Dihydroxy-3-methylbutanoate + NADP+ <=> (S)-2-Acetolactate + NADPH + H+ (R04439, EC 1.1.1.86). Catalysed by ketol-acid reductoisomerase: B7L28_07265.
(4) (R)-2,3-Dihydroxy-3-methylbutanoate <=> 3-Methyl-2-oxobutanoic acid. (R)-2,3-Dihydroxy-3-methylbutanoate <=> 3-Methyl-2-oxobutanoic acid + H2O (R04441, EC 4.2.1.9). Catalysed by dihydroxy-acid dehydratase: B7L28_07290.
(5) 3-Methyl-2-oxobutanoic acid <=> L-Valine. L-Valine + 2-Oxoglutarate <=> 3-Methyl-2-oxobutanoic acid + L-Glutamate (R01214, EC 2.6.1.42). Catalysed by branched-chain amino acid aminotransferase: B7L28_03550.
(6) New starting compound: 2-Oxobutanoate <=> (S)-2-Aceto-2-hydroxybutanoate. Pyruvate + 2-Oxobutanoate <=> (S)-2-Aceto-2-hydroxybutanoate + CO2 (R08648, EC 2.2.1.6). Catalysed by acetolactate synthase I/II/III large subunit: B7L28_06630, B7L28_07280; acetolactate synthase I/III small subunit: B7L28_06625, B7L28_07275.
(7) (S)-2-Aceto-2-hydroxybutanoate <=> (R)-3-Hydroxy-3-methyl-2-oxopentanoate (R05069, EC 1.1.1.86). Catalysed by ketol-acid reductoisomerase: B7L28_07265.
(8) (R)-3-Hydroxy-3-methyl-2-oxopentanoate => (R)-2,3-Dihydroxy-3-methylpentanoate. (R)-2,3-Dihydroxy-3-methylpentanoate + NADP+ <=> (R)-3-Hydroxy-3-methyl-2-oxopentanoate + NADPH + H+ (R05068, EC 1.1.1.86). Catalysed by ketol-acid reductoisomerase: B7L28_07265.
(9) (R)-2,3-Dihydroxy-3-methylpentanoate <=> (S)-3-Methyl-2-oxopentanoic acid. (R)-2,3-Dihydroxy-3-methylpentanoate <=> (S)-3-Methyl-2-oxopentanoic acid + H2O (R05070, EC 4.2.1.9). Catalysed by dihydroxy-acid dehydratase: B7L28_07290.
(10) (S)-3-Methyl-2-oxopentanoic acid <=> L-Isoleucine. L-Isoleucine + 2-Oxoglutarate <=> (S)-3-Methyl-2-oxopentanoic acid + L-Glutamate (R02199, EC 2.6.1.42). Catalysed by branched-chain amino acid aminotransferase: B7L28_03550.

## Reaction sequence 4
(1) 5-Phospho-alpha-D-ribose 1-diphosphate <=> 1-(5-Phospho-D-ribosyl)-ATP. 1-(5-Phospho-D-ribosyl)-ATP + Diphosphate <=> ATP + 5-Phospho-alpha-D-ribose 1-diphosphate (R01071, EC 2.4.2.17). Catalysed by ATP phosphoribosyltransferase: B7L28_01250.
(2) 1-(5-Phospho-D-ribosyl)-ATP <=> Phosphoribosyl-AMP. 1-(5-Phospho-D-ribosyl)-ATP + H2O <=> Phosphoribosyl-AMP + Diphosphate (R04035, EC 3.6.1.31). Catalysed by phosphoribosyl-ATP pyrophosphohydrolase: B7L28_01280.
(3) Phosphoribosyl-AMP <=> 5-(5-Phospho-D-ribosylaminoformimino)-1-(5-phosphoribosyl)-imidazole-4-carboxamide. Phosphoribosyl-AMP + H2O <=> 5-(5-Phospho-D-ribosylaminoformimino)-1-(5-phosphoribosyl)-imidazole-4-carboxamide (R04037, EC 3.5.4.19). Catalysed by phosphoribosyl-AMP cyclohydrolase: B7L28_01275.
(4) 5-(5-Phospho-D-ribosylaminoformimino)-1-(5-phosphoribosyl)-imidazole-4-carboxamide <=> N-(5'-Phospho-D-1'-ribulosylformimino)-5-amino-1-(5''-phospho-D-ribosyl)-4-imidazolecarboxamide (R04640, EC 5.3.1.16). Catalysed by phosphoribosylformimino-5-aminoimidazole carboxamide ribotide isomerase: B7L28_01265.
(5) N-(5'-Phospho-D-1'-ribulosylformimino)-5-amino-1-(5''-phospho-D-ribosyl)-4-imidazolecarboxamide <=> D-erythro-1-(Imidazol-4-yl)glycerol 3-phosphate. N-(5'-Phospho-D-1'-ribulosylformimino)-5-amino-1-(5''-phospho-D-ribosyl)-4-imidazolecarboxamide + L-Glutamine <=> D-erythro-1-(Imidazol-4-yl)glycerol 3-phosphate + 1-(5'-Phosphoribosyl)-5-amino-4-imidazolecarboxamide + L-Glutamate (R04558, EC 4.3.2.10). Catalysed by imidazole glycerol-phosphate synthase subunit HisF: B7L28_01270; imidazole glycerol-phosphate synthase subunit HisH: B7L28_01290.
(6) D-erythro-1-(Imidazol-4-yl)glycerol 3-phosphate <=> 3-(Imidazol-4-yl)-2-oxopropyl phosphate. D-erythro-1-(Imidazol-4-yl)glycerol 3-phosphate <=> 3-(Imidazol-4-yl)-2-oxopropyl phosphate + H2O (R03457, EC 4.2.1.19). Catalysed by imidazoleglycerol-phosphate dehydratase: hisB (B7L28_01260).
(7) 3-(Imidazol-4-yl)-2-oxopropyl phosphate <=> L-Histidinol phosphate. L-Histidinol phosphate + 2-Oxoglutarate <=> 3-(Imidazol-4-yl)-2-oxopropyl phosphate + L-Glutamate (R03243, EC 2.6.1.9). Catalysed by histidinol-phosphate aminotransferase: B7L28_01285.
(8) L-Histidinol phosphate <=> L-Histidinol. L-Histidinol phosphate + H2O <=> L-Histidinol + Orthophosphate (R03013, EC 3.1.3.15). Catalysed by histidinol-phosphatase (PHP family): B7L28_01245.
(9) L-Histidinol <=> L-Histidinal. L-Histidinol + NAD+ <=> L-Histidinal + NADH + H+ (R03012, EC 1.1.1.23). Catalysed by histidinol dehydrogenase: B7L28_01255.
(10) L-Histidinal <=> L-Histidine. L-Histidinal + H2O + NAD+ <=> L-Histidine + NADH + H+ (R01163, EC 1.1.1.23). Catalysed by histidinol dehydrogenase: B7L28_01255.

## Reaction sequence 5
(1) Chorismate <=> Isochorismate (R01717, EC 5.4.4.2). Catalysed by menaquinone-specific isochorismate synthase: B7L28_01985.
(2) Isochorismate <=> 2-Succinyl-5-enolpyruvyl-6-hydroxy-3-cyclohexene-1-carboxylate. Isochorismate + 2-Oxoglutarate <=> 2-Succinyl-5-enolpyruvyl-6-hydroxy-3-cyclohexene-1-carboxylate + CO2 (R08165, EC 2.2.1.9). Catalysed by 2-succinyl-5-enolpyruvyl-6-hydroxy-3-cyclohexene-1-carboxylate synthase: B7L28_01990.
(3) 2-Succinyl-5-enolpyruvyl-6-hydroxy-3-cyclohexene-1-carboxylate <=> (1R,6R)-6-Hydroxy-2-succinylcyclohexa-2,4-diene-1-carboxylate. 2-Succinyl-5-enolpyruvyl-6-hydroxy-3-cyclohexene-1-carboxylate <=> (1R,6R)-6-Hydroxy-2-succinylcyclohexa-2,4-diene-1-carboxylate + Pyruvate (R08166, EC 4.2.99.20). Catalysed by 2-succinyl-6-hydroxy-2,4-cyclohexadiene-1-carboxylate synthase: B7L28_01995.
(4) (1R,6R)-6-Hydroxy-2-succinylcyclohexa-2,4-diene-1-carboxylate <=> 2-Succinylbenzoate. 2-Succinylbenzoate + H2O <=> (1R,6R)-6-Hydroxy-2-succinylcyclohexa-2,4-diene-1-carboxylate (R04031, EC 4.2.1.113). Catalysed by o-succinylbenzoate synthase: B7L28_02010.
(5) 2-Succinylbenzoate <=> 2-Succinylbenzoyl-CoA. ATP + 2-Succinylbenzoate + CoA <=> AMP + Diphosphate + 2-Succinylbenzoyl-CoA (R04030, EC 6.2.1.26). Catalysed by o-succinylbenzoate---CoA ligase: B7L28_02005.
(6) 2-Succinylbenzoyl-CoA <=> 1,4-Dihydroxy-2-naphthoyl-CoA. 2-Succinylbenzoyl-CoA <=> 1,4-Dihydroxy-2-naphthoyl-CoA + H2O (R07263, EC 4.1.3.36). Catalysed by naphthoate synthase: B7L28_02000.
(7) 1,4-Dihydroxy-2-naphthoyl-CoA <=> 1,4-Dihydroxy-2-naphthoate. 1,4-Dihydroxy-2-naphthoyl-CoA + H2O <=> 1,4-Dihydroxy-2-naphthoate + CoA (R07262, EC 3.1.2.28). Catalysed by 1,4-dihydroxy-2-naphthoyl-CoA hydrolase: B7L28_02015.
(8) 1,4-Dihydroxy-2-naphthoate + all-trans-Polyprenyl diphosphate <=> Demethylmenaquinol. all-trans-Polyprenyl diphosphate + 1,4-Dihydroxy-2-naphthoate <=> Demethylmenaquinol + Diphosphate + CO2 (R10757, EC 2.5.1.74). Catalysed by 1,4-dihydroxy-2-naphthoate polyprenyltransferase: B7L28_02170.
(9) Demethylmenaquinol <=> Menaquinol. Demethylmenaquinol + S-Adenosyl-L-methionine <=> Menaquinol + S-Adenosyl-L-homocysteine (R09736, EC 2.1.1.163). Catalysed by demethylmenaquinone methyltransferase / 2-methoxy-6-polyprenyl-1,4-benzoquinol methylase: B7L28_02420.

## Reaction sequence 6 (genes listed for only part of it)
(1) L-Aspartate <=> 4-Phospho-L-aspartate. ATP + L-Aspartate <=> ADP + 4-Phospho-L-aspartate (R00480, EC 2.7.2.4). Catalysed by aspartate kinase: B7L28_05565.
(2) 4-Phospho-L-aspartate <=> L-Aspartate 4-semialdehyde. L-Aspartate 4-semialdehyde + Orthophosphate + NADP+ <=> 4-Phospho-L-aspartate + NADPH + H+ (R02291, EC 1.2.1.11). Catalysed by aspartate-semialdehyde dehydrogenase: B7L28_04510.
(3) L-Aspartate 4-semialdehyde <=> L-Homoserine. L-Homoserine + NAD+ <=> L-Aspartate 4-semialdehyde + NADH + H+ (R01773, EC 1.1.1.3). Catalysed by homoserine dehydrogenase: B7L28_04360. Alternatively: L-Homoserine + NADP+ <=> L-Aspartate 4-semialdehyde + NADPH + H+ (R01775, EC 1.1.1.3). Catalysed by homoserine dehydrogenase: B7L28_04360.
(4) L-Homoserine <=> O-Succinyl-L-homoserine. Succinyl-CoA + L-Homoserine <=> CoA + O-Succinyl-L-homoserine (R01777, EC 2.3.1.46). Catalysed by homoserine O-succinyltransferase/O-acetyltransferase: B7L28_01505.
(5) O-Succinyl-L-homoserine <=> L-Cystathionine. O-Succinyl-L-homoserine + L-Cysteine <=> L-Cystathionine + Succinate (R03260, EC 2.5.1.48). Catalysed by cystathionine gamma-synthase: B7L28_01495.
(6) From the product of step 3: L-Homoserine <=> O-Phospho-L-homoserine. ATP + L-Homoserine <=> ADP + O-Phospho-L-homoserine (R01771, EC 2.7.1.39). Catalysed by homoserine kinase: B7L28_04365.
(7) O-Phospho-L-homoserine <=> L-Cystathionine. Reaction R13363. No gene is listed for this step.
(8) L-Cystathionine <=> L-Homocysteine. L-Cystathionine + H2O <=> L-Homocysteine + Ammonia + Pyruvate (R01286, EC 4.4.1.13). Catalysed by cysteine-S-conjugate beta-lyase: B7L28_01500, B7L28_08860.
(9) L-Homocysteine <=> L-Methionine. 5-Methyltetrahydrofolate + L-Homocysteine <=> Tetrahydrofolate + L-Methionine (R00946, EC 2.1.1.13). Catalysed by 5-methyltetrahydrofolate--homocysteine methyltransferase: B7L28_09390.

## Reaction sequence 7
(1) L-Glutamyl-tRNA(Glu) <=> (S)-4-Amino-5-oxopentanoate. L-Glutamyl-tRNA(Glu) + NADPH + H+ <=> (S)-4-Amino-5-oxopentanoate + tRNA(Glu) + NADP+ (R04109, EC 1.2.1.70). Catalysed by glutamyl-tRNA reductase: B7L28_07210.
(2) (S)-4-Amino-5-oxopentanoate <=> 5-Aminolevulinate. 5-Aminolevulinate <=> (S)-4-Amino-5-oxopentanoate (R02272, EC 5.4.3.8). Catalysed by glutamate-1-semialdehyde 2,1-aminomutase: B7L28_07190.
(3) 5-Aminolevulinate <=> Porphobilinogen. 2 5-Aminolevulinate <=> Porphobilinogen + 2 H2O (R00036, EC 4.2.1.24). Catalysed by porphobilinogen synthase: B7L28_07195.
(4) Porphobilinogen <=> Hydroxymethylbilane. 4 Porphobilinogen + H2O <=> Hydroxymethylbilane + 4 Ammonia (R00084, EC 2.5.1.61). Catalysed by hydroxymethylbilane synthase: B7L28_07205.
(5) Hydroxymethylbilane <=> Uroporphyrinogen III. Hydroxymethylbilane <=> Uroporphyrinogen III + H2O (R03165, EC 4.2.1.75). Catalysed by uroporphyrinogen III methyltransferase / synthase: B7L28_07200.
(6) Uroporphyrinogen III <=> Coproporphyrinogen III. Uroporphyrinogen III <=> Coproporphyrinogen III + 4 CO2 (R03197, EC 4.1.1.37). Catalysed by uroporphyrinogen decarboxylase: B7L28_08455.
(7) Coproporphyrinogen III <=> Coproporphyrin III. Coproporphyrinogen III + 3 Oxygen <=> Coproporphyrin III + 3 Hydrogen peroxide (R04178, EC 1.3.3.15). Catalysed by protoporphyrinogen/coproporphyrinogen III oxidase: B7L28_08445.
(8) Coproporphyrin III <=> Fe-coproporphyrin III. Fe-coproporphyrin III + 2 H+ <=> Coproporphyrin III + Fe2+ (R11329, EC 4.99.1.9). Catalysed by protoporphyrin/coproporphyrin ferrochelatase: B7L28_08450.
(9) Fe-coproporphyrin III <=> Heme. Fe-coproporphyrin III + 2 Hydrogen peroxide <=> Heme + 2 CO2 + 4 H2O (R11522, EC 1.3.98.5). Catalysed by hydrogen peroxide-dependent heme synthase: B7L28_08440.

## Reaction sequence 8
(1) L-Aspartate <=> 4-Phospho-L-aspartate. Reaction R00480 (B7L28_05565), as in step 1 of reaction sequence 6.
(2) 4-Phospho-L-aspartate <=> L-Aspartate 4-semialdehyde. Reaction R02291 (B7L28_04510), as in step 2 of reaction sequence 6.
(3) L-Aspartate 4-semialdehyde <=> (2S,4S)-4-Hydroxy-2,3,4,5-tetrahydrodipicolinate. L-Aspartate 4-semialdehyde + Pyruvate <=> (2S,4S)-4-Hydroxy-2,3,4,5-tetrahydrodipicolinate + H2O (R10147, EC 4.3.3.7). Catalysed by 4-hydroxy-tetrahydrodipicolinate synthase: B7L28_04515.
(4) (2S,4S)-4-Hydroxy-2,3,4,5-tetrahydrodipicolinate <=> 2,3,4,5-Tetrahydrodipicolinate. 2,3,4,5-Tetrahydrodipicolinate + NAD+ + H2O <=> (2S,4S)-4-Hydroxy-2,3,4,5-tetrahydrodipicolinate + NADH + H+ (R04198, EC 1.17.1.8). Catalysed by 4-hydroxy-tetrahydrodipicolinate reductase: B7L28_04505. Alternatively: 2,3,4,5-Tetrahydrodipicolinate + NADP+ + H2O <=> (2S,4S)-4-Hydroxy-2,3,4,5-tetrahydrodipicolinate + NADPH + H+ (R04199, EC 1.17.1.8). Catalysed by 4-hydroxy-tetrahydrodipicolinate reductase: B7L28_04505.
(5) 2,3,4,5-Tetrahydrodipicolinate <=> LL-2,6-Diaminoheptanedioate. LL-2,6-Diaminoheptanedioate + 2-Oxoglutarate <=> 2,3,4,5-Tetrahydrodipicolinate + L-Glutamate + H2O (R07613, EC 2.6.1.83). Catalysed by LL-diaminopimelate aminotransferase: B7L28_01795.
(6) LL-2,6-Diaminoheptanedioate <=> meso-2,6-Diaminoheptanedioate (R02735, EC 5.1.1.7). Catalysed by diaminopimelate epimerase: B7L28_08115.
(7) meso-2,6-Diaminoheptanedioate <=> L-Lysine. meso-2,6-Diaminoheptanedioate <=> L-Lysine + CO2 (R00451, EC 4.1.1.20). Catalysed by diaminopimelate decarboxylase: B7L28_05045.

## Reaction sequence 9 (genes listed for only part of it)
(1) GTP <=> 2,5-Diamino-6-(5-phospho-D-ribosylamino)pyrimidin-4(3H)-one. GTP + 4 H2O <=> Formate + 2,5-Diamino-6-(5-phospho-D-ribosylamino)pyrimidin-4(3H)-one + 2 Orthophosphate (R00425, EC 3.5.4.25). Catalysed by 3,4-dihydroxy 2-butanone 4-phosphate synthase / GTP cyclohydrolase II: B7L28_04600.
(2) 2,5-Diamino-6-(5-phospho-D-ribosylamino)pyrimidin-4(3H)-one <=> 5-Amino-6-(5'-phosphoribosylamino)uracil. 2,5-Diamino-6-(5-phospho-D-ribosylamino)pyrimidin-4(3H)-one + H2O <=> 5-Amino-6-(5'-phosphoribosylamino)uracil + Ammonia (R03459, EC 3.5.4.26). Catalysed by diaminohydroxyphosphoribosylaminopyrimidine deaminase / 5-amino-6-(5-phosphoribosylamino)uracil reductase: B7L28_04610.
(3) 5-Amino-6-(5'-phosphoribosylamino)uracil <=> 5-Amino-6-(5'-phospho-D-ribitylamino)uracil. 5-Amino-6-(5'-phospho-D-ribitylamino)uracil + NADP+ <=> 5-Amino-6-(5'-phosphoribosylamino)uracil + NADPH + H+ (R03458, EC 1.1.1.193). Catalysed by diaminohydroxyphosphoribosylaminopyrimidine deaminase / 5-amino-6-(5-phosphoribosylamino)uracil reductase: B7L28_04610.
(4) 5-Amino-6-(5'-phospho-D-ribitylamino)uracil <=> 5-Amino-6-(1-D-ribitylamino)uracil. Reaction R07280. No gene is listed for this step.
(5) New starting compound: D-Ribulose 5-phosphate <=> L-3,4-Dihydroxybutan-2-one 4-phosphate. D-Ribulose 5-phosphate <=> L-3,4-Dihydroxybutan-2-one 4-phosphate + Formate (R07281, EC 4.1.99.12). Catalysed by 3,4-dihydroxy 2-butanone 4-phosphate synthase / GTP cyclohydrolase II: B7L28_04600.
(6) 5-Amino-6-(1-D-ribitylamino)uracil + L-3,4-Dihydroxybutan-2-one 4-phosphate <=> 6,7-Dimethyl-8-(D-ribityl)lumazine. 5-Amino-6-(1-D-ribitylamino)uracil + L-3,4-Dihydroxybutan-2-one 4-phosphate <=> 6,7-Dimethyl-8-(D-ribityl)lumazine + 2 H2O + Orthophosphate (R04457, EC 2.5.1.78). Catalysed by 6,7-dimethyl-8-ribityllumazine synthase: B7L28_04595.
(7) 6,7-Dimethyl-8-(D-ribityl)lumazine <=> Riboflavin. 2 6,7-Dimethyl-8-(D-ribityl)lumazine <=> Riboflavin + 5-Amino-6-(1-D-ribitylamino)uracil (R00066, EC 2.5.1.9). Catalysed by riboflavin synthase: B7L28_04605.
(8) Riboflavin <=> FMN. ATP + Riboflavin <=> ADP + FMN (R00549, EC 2.7.1.26). Catalysed by riboflavin kinase / FMN adenylyltransferase: B7L28_03795.
(9) FMN <=> FAD. ATP + FMN <=> Diphosphate + FAD (R00161, EC 2.7.7.2). Catalysed by riboflavin kinase / FMN adenylyltransferase: B7L28_03795.

## Reaction sequence 10
(1) ADP <=> dADP. dADP + Thioredoxin disulfide + H2O <=> Thioredoxin + ADP (R02017, EC 1.17.4.1). Catalysed by ribonucleoside-diphosphate reductase alpha chain: B7L28_08290; ribonucleoside-diphosphate reductase beta chain: B7L28_08295.
(2) dADP <=> dATP. ATP + dADP <=> ADP + dATP (R01137, EC 2.7.4.6). Catalysed by nucleoside-diphosphate kinase: B7L28_04375.
(3) New starting compound: GDP <=> dGDP. dGDP + Thioredoxin disulfide + H2O <=> GDP + Thioredoxin (R02019, EC 1.17.4.1). Catalysed by ribonucleoside-diphosphate reductase alpha chain: B7L28_08290; ribonucleoside-diphosphate reductase beta chain: B7L28_08295.
(4) dGDP <=> dGTP. ATP + dGDP <=> ADP + dGTP (R01857, EC 2.7.4.6). Catalysed by nucleoside-diphosphate kinase: B7L28_04375.
(5) New starting compound: CDP <=> dCDP. dCDP + Thioredoxin disulfide + H2O <=> Thioredoxin + CDP (R02024, EC 1.17.4.1). Catalysed by ribonucleoside-diphosphate reductase alpha chain: B7L28_08290; ribonucleoside-diphosphate reductase beta chain: B7L28_08295.
(6) dCDP <=> dCTP. ATP + dCDP <=> ADP + dCTP (R02326, EC 2.7.4.6). Catalysed by nucleoside-diphosphate kinase: B7L28_04375.
(7) New starting compound: UDP <=> dUDP. dUDP + Thioredoxin disulfide + H2O <=> Thioredoxin + UDP (R02018, EC 1.17.4.1). Catalysed by ribonucleoside-diphosphate reductase alpha chain: B7L28_08290; ribonucleoside-diphosphate reductase beta chain: B7L28_08295.
(8) dUDP <=> dUTP. ATP + dUDP <=> ADP + dUTP (R02331, EC 2.7.4.6). Catalysed by nucleoside-diphosphate kinase: B7L28_04375.

## Reaction sequence 11
(1) Oxaloacetate <=> Phosphoenolpyruvate. ATP + Oxaloacetate <=> ADP + Phosphoenolpyruvate + CO2 (R00341, EC 4.1.1.49). Catalysed by phosphoenolpyruvate carboxykinase (ATP): B7L28_00925.
(2) Phosphoenolpyruvate <=> 2-Phospho-D-glycerate. 2-Phospho-D-glycerate <=> Phosphoenolpyruvate + H2O (R00658, EC 4.2.1.11). Catalysed by enolase 1/2/3: B7L28_05360.
(3) 2-Phospho-D-glycerate <=> 3-Phospho-D-glycerate (R01518, EC 5.4.2.12). Catalysed by 2,3-bisphosphoglycerate-independent phosphoglycerate mutase: B7L28_05365.
(4) 3-Phospho-D-glycerate <=> 3-Phospho-D-glyceroyl phosphate. ATP + 3-Phospho-D-glycerate <=> ADP + 3-Phospho-D-glyceroyl phosphate (R01512, EC 2.7.2.3). Catalysed by phosphoglycerate kinase: B7L28_05375.
(5) 3-Phospho-D-glyceroyl phosphate <=> D-Glyceraldehyde 3-phosphate. D-Glyceraldehyde 3-phosphate + Orthophosphate + NAD+ <=> 3-Phospho-D-glyceroyl phosphate + NADH + H+ (R01061, EC 1.2.1.12). Catalysed by glyceraldehyde 3-phosphate dehydrogenase (phosphorylating): B7L28_05380.
(6) D-Glyceraldehyde 3-phosphate <=> Glycerone phosphate (R01015, EC 5.3.1.1). Catalysed by triosephosphate isomerase (TIM): B7L28_05370.
(7) Glycerone phosphate + D-Glyceraldehyde 3-phosphate <=> D-Fructose 1,6-bisphosphate. D-Fructose 1,6-bisphosphate <=> Glycerone phosphate + D-Glyceraldehyde 3-phosphate (R01068, EC 4.1.2.13). Catalysed by fructose-bisphosphate aldolase, class II: B7L28_05700.
(8) D-Fructose 1,6-bisphosphate <=> D-Fructose 6-phosphate. D-Fructose 1,6-bisphosphate + H2O <=> D-Fructose 6-phosphate + Orthophosphate (R00762, EC 3.1.3.11). Catalysed by fructose-1,6-bisphosphatase II: B7L28_02675.

## Reaction sequence 12
(1) GTP <=> Formamidopyrimidine nucleoside triphosphate. GTP + H2O <=> Formamidopyrimidine nucleoside triphosphate (R00428, EC 3.5.4.16). Catalysed by GTP cyclohydrolase IA: B7L28_02545, B7L28_05990.
(2) Formamidopyrimidine nucleoside triphosphate <=> 2,5-Diaminopyrimidine nucleoside triphosphate. Formamidopyrimidine nucleoside triphosphate + H2O <=> 2,5-Diaminopyrimidine nucleoside triphosphate + Formate (R05046, EC 3.5.4.16). Catalysed by GTP cyclohydrolase IA: B7L28_02545, B7L28_05990.
(3) 2,5-Diaminopyrimidine nucleoside triphosphate <=> 2,5-Diamino-6-(5'-triphosphoryl-3',4'-trihydroxy-2'-oxopentyl)-amino-4-oxopyrimidine (R05048, EC 3.5.4.16). Catalysed by GTP cyclohydrolase IA: B7L28_02545, B7L28_05990.

This pathway is Metabolic pathways - Veillonella atypica.
KEGG pathway vat01100
Class: Pathway map
